Microbial metabolism in diverse environments - Rossellomorea sp. y25 (part 2 of 2)
KEGG pathway ross01120
Organism: Rossellomorea sp. y25 (Prokaryotes > Bacteria > Bacilli > Rossellomorea)
Derived from the reference map by orthology, which does not show that the pathway is active here.

[Further reactions]
  3-Oxopropanoate <=> Acetyl-CoA. 3-Oxopropanoate + CoA + NADP+ <=> Acetyl-CoA + CO2 + NADPH + H+ (R00706, EC 1.2.1.18). Catalysed by malonate-semialdehyde dehydrogenase (acetylating) / methylmalonate-semialdehyde dehydrogenase: V2W31_10400.
  Oxaloacetate <=> Phosphoenolpyruvate. ATP + Oxaloacetate <=> ADP + Phosphoenolpyruvate + CO2 (R00341, EC 4.1.1.49). Catalysed by phosphoenolpyruvate carboxykinase (ATP): pckA (V2W31_18390).
  Nitrite <=> Ammonia. Ammonia + 2 H2O + 6 Oxidized ferredoxin <=> Nitrite + 6 Reduced ferredoxin + 6 H+ (R00790, EC 1.7.7.1). Catalysed by ferredoxin-nitrite reductase: V2W31_12225.
  Acetaldehyde <=> Acetate. Acetaldehyde + NAD+ + H2O <=> Acetate + NADH + H+ (R00710, EC 1.2.1.3). Catalysed by aldehyde dehydrogenase (NAD+): V2W31_02310, V2W31_18865.
  Acetaldehyde <=> Acetate. Acetaldehyde + NADP+ + H2O <=> Acetate + NADPH + H+ (R00711, EC 1.2.1.-). Catalysed by aldehyde dehydrogenase: adh (V2W31_18895).
  Glycolaldehyde <=> Glycolate. Glycolaldehyde + NAD+ + H2O <=> Glycolate + NADH + H+ (R01333, EC 1.2.1.21). Catalysed by lactaldehyde dehydrogenase / glycolaldehyde dehydrogenase: aldA (V2W31_02765).
  Glycolate <=> Glyoxylate. Glycolate + Oxygen <=> Glyoxylate + Hydrogen peroxide (R00475, EC 1.1.3.15). Catalysed by glycolate dehydrogenase FAD-linked subunit: glcD (V2W31_06180); glycolate dehydrogenase iron-sulfur subunit: V2W31_06175.
  Glycolate <=> Glyoxylate. Glycolate + Acceptor <=> Glyoxylate + Reduced acceptor (R00476, EC 1.1.99.14). Catalysed by glycolate dehydrogenase FAD-linked subunit: glcD; glycolate dehydrogenase iron-sulfur subunit: V2W31_06175.
  Glycolate <=> Glyoxylate. Glycolate + NAD+ <=> Glyoxylate + NADH + H+ (R00717, EC 1.1.1.26). Catalysed by glyoxylate reductase: V2W31_19130.
  (S)-Malate <=> Glyoxylate. (S)-Malate + CoA <=> Acetyl-CoA + H2O + Glyoxylate (R00472, EC 2.3.3.9). Catalysed by malate synthase: aceB (V2W31_01830).
  Pyruvate <=> Phosphoenolpyruvate. ATP + Pyruvate <=> ADP + Phosphoenolpyruvate (R00200, EC 2.7.1.40). Catalysed by pyruvate kinase: pyk (V2W31_16955).
  Phosphonoacetaldehyde <=> Acetaldehyde. Phosphonoacetaldehyde + H2O <=> Acetaldehyde + Orthophosphate (R00747, EC 3.11.1.1). Catalysed by phosphonoacetaldehyde hydrolase: phnX (V2W31_03935).
  Pyruvate <=> Acetyl-CoA. Pyruvate + CoA + NAD+ <=> Acetyl-CoA + CO2 + NADH + H+ (R00209, EC 1.2.1.104). Catalysed by pyruvate dehydrogenase E1 component subunit alpha: pdhA (V2W31_02365), pdhA (V2W31_09085); pyruvate dehydrogenase E1 component subunit beta: V2W31_09090; dihydrolipoyl dehydrogenase: lpdA (V2W31_02380), lpdA (V2W31_09100), lpdA (V2W31_14795); pyruvate dehydrogenase E2 component (dihydrolipoyllysine-residue acetyltransferase): V2W31_02375, V2W31_09095.
  Succinate semialdehyde <=> Succinate. Succinate semialdehyde + NAD+ + H2O <=> Succinate + NADH + H+ (R00713, EC 1.2.1.16). Catalysed by succinate-semialdehyde dehydrogenase / glutarate-semialdehyde dehydrogenase: V2W31_05975.
  Succinate semialdehyde <=> Succinate. Succinate semialdehyde + NADP+ + H2O <=> Succinate + NADPH + H+ (R00714, EC 1.2.1.16, 1.2.1.79). Catalysed by succinate-semialdehyde dehydrogenase / glutarate-semialdehyde dehydrogenase: V2W31_05975.
  (S)-3-Hydroxybutanoyl-CoA <=> Acetoacetyl-CoA. (S)-3-Hydroxybutanoyl-CoA + NADP+ <=> Acetoacetyl-CoA + NADPH + H+ (R01976, EC 1.1.1.157). Catalysed by 3-hydroxybutyryl-CoA dehydrogenase: V2W31_02315, V2W31_22245.
  L-Glutamate <=> L-Glutamine. 2 L-Glutamate + 2 Oxidized ferredoxin <=> L-Glutamine + 2-Oxoglutarate + 2 Reduced ferredoxin + 2 H+ (R00021, EC 1.4.7.1). Catalysed by glutamate synthase (ferredoxin): gltB (V2W31_06265).
  L-Glutamate <=> L-Glutamine. 2 L-Glutamate + NADP+ <=> L-Glutamine + 2-Oxoglutarate + NADPH + H+ (R00114, EC 1.4.1.13). Catalysed by glutamate synthase (NADPH) small chain: V2W31_06270.
  L-Glutamate <=> 2-Oxoglutarate. L-Glutamate + NAD+ + H2O <=> 2-Oxoglutarate + Ammonia + NADH + H+ (R00243, EC 1.4.1.2, 1.4.1.3). Catalysed by glutamate dehydrogenase: V2W31_14270, V2W31_18870; glutamate dehydrogenase (NAD(P)+): V2W31_20820.
  2-Oxoglutarate <=> Succinyl-CoA. 2-Oxoglutarate + CoA + NAD+ <=> Succinyl-CoA + CO2 + NADH + H+ (R08549, EC 1.2.1.105). Catalysed by 2-oxoglutarate dehydrogenase E1 component: V2W31_12935; dihydrolipoyl dehydrogenase: lpdA; 2-oxoglutarate dehydrogenase E2 component (dihydrolipoamide succinyltransferase): odhB (V2W31_12930).
  4-Aminobutanoate <=> Succinate semialdehyde. 4-Aminobutanoate + 2-Oxoglutarate <=> Succinate semialdehyde + L-Glutamate (R01648, EC 2.6.1.19). Catalysed by 4-aminobutyrate aminotransferase: V2W31_02545.
  L-Glutamyl-tRNA(Glu) <=> (S)-4-Amino-5-oxopentanoate. L-Glutamyl-tRNA(Glu) + NADPH + H+ <=> (S)-4-Amino-5-oxopentanoate + tRNA(Glu) + NADP+ (R04109, EC 1.2.1.70). Catalysed by glutamyl-tRNA reductase: hemA (V2W31_16540).
  (S)-4-Amino-5-oxopentanoate <=> 5-Aminolevulinate. 5-Aminolevulinate <=> (S)-4-Amino-5-oxopentanoate (R02272, EC 5.4.3.8). Catalysed by glutamate-1-semialdehyde 2,1-aminomutase: V2W31_06700, hemL (V2W31_16515).
  5-Aminolevulinate <=> Porphobilinogen. 2 5-Aminolevulinate <=> Porphobilinogen + 2 H2O (R00036, EC 4.2.1.24). Catalysed by porphobilinogen synthase: hemB (V2W31_16520).
  Porphobilinogen <=> Hydroxymethylbilane. 4 Porphobilinogen + H2O <=> Hydroxymethylbilane + 4 Ammonia (R00084, EC 2.5.1.61). Catalysed by hydroxymethylbilane synthase: hemC (V2W31_16530).
  Hydroxymethylbilane <=> Uroporphyrinogen III. Hydroxymethylbilane <=> Uroporphyrinogen III + H2O (R03165, EC 4.2.1.75). Catalysed by uroporphyrinogen-III synthase: V2W31_16525.
  Uroporphyrinogen III <=> Precorrin 2. 2 S-Adenosyl-L-methionine + Uroporphyrinogen III <=> 2 S-Adenosyl-L-homocysteine + Precorrin 2 (R03194, EC 2.1.1.107). Catalysed by uroporphyrin-III C-methyltransferase: cobA (V2W31_12215).
  Isocitrate <=> Glyoxylate. Isocitrate <=> Succinate + Glyoxylate (R00479, EC 4.1.3.1). Catalysed by isocitrate/methylisocitrate lyase: aceA.
  3-Phospho-D-glycerate <=> 3-Phosphonooxypyruvate. 3-Phospho-D-glycerate + NAD+ <=> 3-Phosphonooxypyruvate + NADH + H+ (R01513, EC 1.1.1.95). Catalysed by D-3-phosphoglycerate dehydrogenase / 2-oxoglutarate reductase: V2W31_20135.
  Glycerone phosphate <=> Methylglyoxal. Glycerone phosphate <=> Methylglyoxal + Orthophosphate (R01016, EC 4.2.3.3). Catalysed by methylglyoxal synthase: mgsA (V2W31_14020).
  D-Ribose 5-phosphate <=> 5-Phospho-alpha-D-ribose 1-diphosphate. ATP + D-Ribose 5-phosphate <=> AMP + 5-Phospho-alpha-D-ribose 1-diphosphate (R01049, EC 2.7.6.1). Catalysed by ribose-phosphate pyrophosphokinase: V2W31_00330.
  D-Lysine <=> 6-Amino-2-oxohexanoate. D-Lysine + 2-Oxo acid <=> 6-Amino-2-oxohexanoate + D-Amino acid (R02851, EC 2.6.1.21). Catalysed by D-alanine transaminase: dat (V2W31_18255).
  L-Serine <=> O-Acetyl-L-serine. L-Serine + Acetyl-CoA <=> O-Acetyl-L-serine + CoA (R00586, EC 2.3.1.30). Catalysed by serine O-acetyltransferase: cysE (V2W31_00625).
  Hydrogen sulfide + O-Acetyl-L-serine <=> Acetate + L-Cysteine. O-Acetyl-L-serine + Hydrogen sulfide <=> L-Cysteine + Acetate (R00897, EC 2.5.1.47). Catalysed by cysteine synthase: cysK (V2W31_00455), cysK (V2W31_18245).
  L-Serine <=> 5,10-Methylenetetrahydromethanopterin. L-Serine + 5,6,7,8-Tetrahydromethanopterin <=> 5,10-Methylenetetrahydromethanopterin + Glycine + H2O (R09099, EC 2.1.2.1). Catalysed by glycine hydroxymethyltransferase: glyA.
  2-Phospho-D-glycerate <=> 3-Phospho-D-glycerate (R01518, EC 5.4.2.11, 5.4.2.12). Catalysed by 2,3-bisphosphoglycerate-dependent phosphoglycerate mutase: V2W31_04910, V2W31_07015, V2W31_14660; 2,3-bisphosphoglycerate-independent phosphoglycerate mutase: gpmI (V2W31_19890).
  alpha-D-Glucose 6-phosphate <=> beta-D-Fructose 6-phosphate (R02740, EC 5.3.1.9). Catalysed by glucose-6-phosphate isomerase: V2W31_18850.
  Homogentisate <=> 4-Maleylacetoacetate. Homogentisate + Oxygen <=> 4-Maleylacetoacetate (R02519, EC 1.13.11.5). Catalysed by homogentisate 1,2-dioxygenase: V2W31_02405.
  2,3-Dihydroxytoluene <=> 2-Hydroxy-6-keto-2,4-heptadienoate. 2,3-Dihydroxytoluene + Oxygen <=> 2-Hydroxy-6-keto-2,4-heptadienoate (R04089, EC 1.13.11.2). Catalysed by catechol 2,3-dioxygenase: V2W31_19595.
  Methylitaconate <=> 2,3-Dimethylmaleate (R03070, EC 5.3.3.6). Catalysed by methylitaconate Delta-isomerase: V2W31_04065.
  S-(Hydroxymethyl)glutathione <=> S-Formylglutathione. S-(Hydroxymethyl)glutathione + NAD+ <=> S-Formylglutathione + NADH + H+ (R06983, EC 1.1.1.284). Catalysed by S-(hydroxymethyl)glutathione dehydrogenase / alcohol dehydrogenase: V2W31_04675.
  D-Gluconic acid <=> 6-Phospho-D-gluconate. ATP + D-Gluconic acid <=> ADP + 6-Phospho-D-gluconate (R01737, EC 2.7.1.12). Catalysed by gluconokinase: gntK (V2W31_02560).
  L-Aspartate 4-semialdehyde <=> (2S,4S)-4-Hydroxy-2,3,4,5-tetrahydrodipicolinate. L-Aspartate 4-semialdehyde + Pyruvate <=> (2S,4S)-4-Hydroxy-2,3,4,5-tetrahydrodipicolinate + H2O (R10147, EC 4.3.3.7). Catalysed by 4-hydroxy-tetrahydrodipicolinate synthase: dapA (V2W31_10195).
  3-Hydroxypimeloyl-CoA <=> 3-Oxopimeloyl-CoA. 3-Hydroxypimeloyl-CoA + NAD+ <=> 3-Oxopimeloyl-CoA + NADH + H+ (R05305, EC 1.1.1.35). Catalysed by 3-hydroxyacyl-CoA dehydrogenase: V2W31_19340.
  3-Oxopimeloyl-CoA <=> Glutaryl-CoA. 3-Oxopimeloyl-CoA + CoA <=> Glutaryl-CoA + Acetyl-CoA (R05586, EC 2.3.1.16). Catalysed by acetyl-CoA acyltransferase: V2W31_08500, V2W31_19335.
  Ammonia <=> L-Glutamine. ATP + L-Glutamate + Ammonia <=> ADP + Orthophosphate + L-Glutamine (R00253, EC 6.3.1.2). Catalysed by glutamine synthetase: glnA (V2W31_10485).
  3'-Phosphoadenylyl sulfate <=> Adenylyl sulfate. 3'-Phosphoadenylyl sulfate + H2O <=> Adenylyl sulfate + Orthophosphate (R00508, EC 3.1.3.7). Catalysed by bifunctional oligoribonuclease and PAP phosphatase NrnA: V2W31_17485.
  O-Succinyl-L-homoserine + Hydrogen sulfide <=> L-Homocysteine + Succinate (R01288, EC 2.5.1.48). Catalysed by cystathionine gamma-synthase: V2W31_10675.
  Thiosulfate <=> Sulfite. Thiosulfate + Cyanide ion <=> Sulfite + Thiocyanate (R01931, EC 2.8.1.1). Catalysed by thiosulfate/3-mercaptopyruvate sulfurtransferase: V2W31_13805.
  D-Glucose 1-phosphate <=> UDP-glucose. UTP + D-Glucose 1-phosphate <=> Diphosphate + UDP-glucose (R00289, EC 2.7.7.9). Catalysed by UTP--glucose-1-phosphate uridylyltransferase: galU (V2W31_20615), galU (V2W31_21735).
  UDP-glucose <=> UDP-glucuronate. UDP-glucose + H2O + 2 NAD+ <=> UDP-glucuronate + 2 NADH + 2 H+ (R00286, EC 1.1.1.22). Catalysed by UDPglucose 6-dehydrogenase: V2W31_20610, V2W31_21670.
  Ethanol <=> Acetaldehyde. Ethanol + NAD+ <=> Acetaldehyde + NADH + H+ (R00754, EC 1.1.1.1). Catalysed by S-(hydroxymethyl)glutathione dehydrogenase / alcohol dehydrogenase: V2W31_04675.
  D-Fructose 1-phosphate <=> Glycerone phosphate. D-Fructose 1-phosphate <=> Glycerone phosphate + D-Glyceraldehyde (R02568, EC 4.1.2.13). Catalysed by fructose-bisphosphate aldolase, class II: fdaB.
  beta-D-Glucose <=> D-Glucono-1,5-lactone. beta-D-Glucose + NAD+ <=> D-Glucono-1,5-lactone + NADH + H+ (R01520, EC 1.1.1.47). Catalysed by glucose 1-dehydrogenase: V2W31_14615.
  beta-D-Glucose <=> D-Glucono-1,5-lactone. beta-D-Glucose + NADP+ <=> D-Glucono-1,5-lactone + NADPH + H+ (R01521, EC 1.1.1.47). Catalysed by glucose 1-dehydrogenase: V2W31_14615.
  beta-D-Glucose <=> beta-D-Glucose 6-phosphate. ATP + beta-D-Glucose <=> ADP + beta-D-Glucose 6-phosphate (R01600, EC 2.7.1.2). Catalysed by glucokinase: V2W31_15150, V2W31_21390, V2W31_21485, V2W31_21510.
  alpha-D-Glucose <=> alpha-D-Glucose 6-phosphate. ATP + alpha-D-Glucose <=> ADP + alpha-D-Glucose 6-phosphate (R01786, EC 2.7.1.2). Catalysed by glucokinase: V2W31_15150, V2W31_21390, V2W31_21485, V2W31_21510.
  D-Glucose 1-phosphate <=> alpha-D-Glucose 6-phosphate (R00959, EC 5.4.2.2). Catalysed by phosphoglucomutase: V2W31_07130.
  Butanal <=> Butanoyl-CoA. Butanal + CoA + NAD+ <=> Butanoyl-CoA + NADH + H+ (R01172, EC 1.2.1.10). Catalysed by acetaldehyde dehydrogenase: V2W31_07740.
  Butanoyl-CoA <=> Crotonoyl-CoA. Butanoyl-CoA + FAD <=> FADH2 + Crotonoyl-CoA (R01175, EC 1.3.8.1). Catalysed by butyryl-CoA dehydrogenase: V2W31_22235.
  L-Homoserine <=> O-Phospho-L-homoserine. ATP + L-Homoserine <=> ADP + O-Phospho-L-homoserine (R01771, EC 2.7.1.39). Catalysed by homoserine kinase: thrB (V2W31_02470).
  O-Phospho-L-homoserine <=> L-Threonine. O-Phospho-L-homoserine + H2O <=> L-Threonine + Orthophosphate (R01466, EC 4.2.3.1). Catalysed by threonine synthase: thrC (V2W31_02465).
  L-Homoserine <=> L-Aspartate 4-semialdehyde. L-Homoserine + NAD+ <=> L-Aspartate 4-semialdehyde + NADH + H+ (R01773, EC 1.1.1.3). Catalysed by homoserine dehydrogenase: V2W31_02460, V2W31_19695.
  L-Homoserine <=> L-Aspartate 4-semialdehyde. L-Homoserine + NADP+ <=> L-Aspartate 4-semialdehyde + NADPH + H+ (R01775, EC 1.1.1.3). Catalysed by homoserine dehydrogenase: V2W31_02460, V2W31_19695.
  L-Homoserine <=> O-Succinyl-L-homoserine. Succinyl-CoA + L-Homoserine <=> CoA + O-Succinyl-L-homoserine (R01777, EC 2.3.1.46). Catalysed by homoserine O-acetyltransferase/O-succinyltransferase: V2W31_20210.
  (S)-Lactaldehyde <=> (S)-Lactate. (S)-Lactaldehyde + NAD+ + H2O <=> (S)-Lactate + NADH + H+ (R01446, EC 1.2.1.22). Catalysed by lactaldehyde dehydrogenase / glycolaldehyde dehydrogenase: aldA.
  (S)-Lactate <=> Pyruvate. (S)-Lactate + NAD+ <=> Pyruvate + NADH + H+ (R00703, EC 1.1.1.27). Catalysed by L-lactate dehydrogenase: V2W31_07000.
  4-Hydroxyphenylacetate <=> 3,4-Dihydroxyphenylacetate. 4-Hydroxyphenylacetate + Oxygen + NADH + H+ <=> 3,4-Dihydroxyphenylacetate + NAD+ + H2O (R02698, EC 1.14.14.9). Catalysed by anthranilate 3-monooxygenase (FAD) / 4-hydroxyphenylacetate 3-monooxygenase: V2W31_07705.
  N-Succinyl-LL-2,6-diaminoheptanedioate <=> LL-2,6-Diaminoheptanedioate. N-Succinyl-LL-2,6-diaminoheptanedioate + H2O <=> Succinate + LL-2,6-Diaminoheptanedioate (R02734, EC 3.5.1.18). Catalysed by succinyl-diaminopimelate desuccinylase: pepV (V2W31_18260).
  LL-2,6-Diaminoheptanedioate <=> meso-2,6-Diaminoheptanedioate (R02735, EC 5.1.1.7). Catalysed by diaminopimelate epimerase: dapF (V2W31_13260).
  meso-2,6-Diaminoheptanedioate <=> L-Lysine. meso-2,6-Diaminoheptanedioate <=> L-Lysine + CO2 (R00451, EC 4.1.1.20). Catalysed by diaminopimelate decarboxylase: lysA (V2W31_05610), lysA (V2W31_14445).
  4-Hydroxy-3-methoxy-benzaldehyde <=> Vanillate. 4-Hydroxy-3-methoxy-benzaldehyde + NAD+ + H2O <=> Vanillate + NADH + H+ (R05699, EC 1.2.1.67). Catalysed by vanillin dehydrogenase: V2W31_08540.
  D-Fructose <=> D-Fructose 1-phosphate. Protein N(pi)-phospho-L-histidine + D-Fructose <=> Protein histidine + D-Fructose 1-phosphate (R03232, EC 2.7.1.202). Catalysed by fructose PTS system EIIBC or EIIC component: V2W31_18745.
  D-Allose 6-phosphate <=> D-Allulose 6-phosphate (R09030, EC 5.3.1.6). Catalysed by ribose 5-phosphate isomerase B: rpiB.
  3-Hydroxy-3-(4-methylpent-3-en-1-yl)glutaryl-CoA <=> 7-Methyl-3-oxo-6-octenoyl-CoA. 3-Hydroxy-3-(4-methylpent-3-en-1-yl)glutaryl-CoA <=> 7-Methyl-3-oxo-6-octenoyl-CoA + Acetate (R08090, EC 4.1.3.4). Catalysed by hydroxymethylglutaryl-CoA lyase: V2W31_14570.
  7-Methyl-3-oxo-6-octenoyl-CoA <=> 5-Methylhex-4-enoyl-CoA + Acetyl-CoA. 7-Methyl-3-oxo-6-octenoyl-CoA + CoA <=> 5-Methylhex-4-enoyl-CoA + Acetyl-CoA (R08091, EC 2.3.1.16). Catalysed by acetyl-CoA acyltransferase: V2W31_08500, V2W31_19335.
  (2E)-5-Methylhexa-2,4-dienoyl-CoA <=> 3-Hydroxy-5-methylhex-4-enoyl-CoA. (2E)-5-Methylhexa-2,4-dienoyl-CoA + H2O <=> 3-Hydroxy-5-methylhex-4-enoyl-CoA (R08093, EC 4.2.1.17). Catalysed by enoyl-CoA hydratase: V2W31_02300.
  5-Methyl-3-oxo-4-hexenoyl-CoA <=> 3-Methylcrotonyl-CoA. 5-Methyl-3-oxo-4-hexenoyl-CoA + CoA <=> 3-Methylcrotonyl-CoA + Acetyl-CoA (R08095, EC 2.3.1.16). Catalysed by acetyl-CoA acyltransferase: V2W31_08500, V2W31_19335.
  2-Aminoethylphosphonate <=> Phosphonoacetaldehyde. 2-Aminoethylphosphonate + Pyruvate <=> Phosphonoacetaldehyde + L-Alanine (R04152, EC 2.6.1.37). Catalysed by 2-aminoethylphosphonate-pyruvate transaminase: phnW (V2W31_03930).
  O-Phospho-L-serine <=> 3-Phosphonooxypyruvate. O-Phospho-L-serine + 2-Oxoglutarate <=> 3-Phosphonooxypyruvate + L-Glutamate (R04173, EC 2.6.1.52). Catalysed by phosphoserine aminotransferase: serC (V2W31_20140).
  2,3,4,5-Tetrahydrodipicolinate <=> (2S,4S)-4-Hydroxy-2,3,4,5-tetrahydrodipicolinate. 2,3,4,5-Tetrahydrodipicolinate + NAD+ + H2O <=> (2S,4S)-4-Hydroxy-2,3,4,5-tetrahydrodipicolinate + NADH + H+ (R04198, EC 1.17.1.8). Catalysed by 4-hydroxy-tetrahydrodipicolinate reductase: dapB (V2W31_14025).
  2,3,4,5-Tetrahydrodipicolinate <=> (2S,4S)-4-Hydroxy-2,3,4,5-tetrahydrodipicolinate. 2,3,4,5-Tetrahydrodipicolinate + NADP+ + H2O <=> (2S,4S)-4-Hydroxy-2,3,4,5-tetrahydrodipicolinate + NADPH + H+ (R04199, EC 1.17.1.8). Catalysed by 4-hydroxy-tetrahydrodipicolinate reductase: dapB.
  N-Succinyl-LL-2,6-diaminoheptanedioate <=> N-Succinyl-2-L-amino-6-oxoheptanedioate. N-Succinyl-LL-2,6-diaminoheptanedioate + 2-Oxoglutarate <=> N-Succinyl-2-L-amino-6-oxoheptanedioate + L-Glutamate (R04475, EC 2.6.1.17). Catalysed by acetylornithine/N-succinyldiaminopimelate aminotransferase: V2W31_01855.
  3-Sulfocatechol <=> 2-Hydroxymuconate. 3-Sulfocatechol + Oxygen + H2O <=> 2-Hydroxymuconate + Sulfite (R07795, EC 1.13.11.2). Catalysed by catechol 2,3-dioxygenase: V2W31_19595.
  Parathion <=> Paraoxon. Parathion + [Reduced NADPH---hemoprotein reductase] + Oxygen <=> Paraoxon + [Oxidized NADPH---hemoprotein reductase] + Sulfur + H2O (R05259, EC 1.14.14.1). Catalysed by cytochrome P450 / NADPH-cytochrome P450 reductase: V2W31_05810.
  Chloroacetaldehyde <=> Chloroacetic acid. Chloroacetaldehyde + NAD+ + H2O <=> Chloroacetic acid + NADH + H+ (R05286, EC 1.2.1.3). Catalysed by aldehyde dehydrogenase (NAD+): V2W31_02310, V2W31_18865.
  Chloroacetic acid <=> Glycolate. Chloroacetic acid + H2O <=> Glycolate + Hydrochloric acid (R05287, EC 3.8.1.2). Catalysed by 2-haloacid dehalogenase: V2W31_22580.
  trans-3-Chloro-2-propene-1-ol <=> trans-3-Chloroallyl aldehyde. trans-3-Chloro-2-propene-1-ol + NAD+ <=> trans-3-Chloroallyl aldehyde + NADH + H+ (R05233, EC 1.1.1.1). Catalysed by S-(hydroxymethyl)glutathione dehydrogenase / alcohol dehydrogenase: V2W31_04675.
  trans-3-Chloroallyl aldehyde <=> trans-3-Chloroacrylic acid. trans-3-Chloroallyl aldehyde + H2O <=> trans-3-Chloroacrylic acid + 2 H+ (R05237, EC 1.2.1.3). Catalysed by aldehyde dehydrogenase (NAD+): V2W31_02310, V2W31_18865.
  cis-3-Chloro-2-propene-1-ol <=> cis-3-Chloroallyl aldehyde. cis-3-Chloro-2-propene-1-ol + NAD+ <=> cis-3-Chloroallyl aldehyde + NADH + H+ (R05234, EC 1.1.1.1). Catalysed by S-(hydroxymethyl)glutathione dehydrogenase / alcohol dehydrogenase: V2W31_04675.
  cis-3-Chloroallyl aldehyde <=> cis-3-Chloroacrylic acid. cis-3-Chloroallyl aldehyde + H2O <=> cis-3-Chloroacrylic acid + 2 H+ (R05238, EC 1.2.1.3). Catalysed by aldehyde dehydrogenase (NAD+): V2W31_02310, V2W31_18865.
  2-Hydroxy-1,4-benzoquinone <=> Benzene-1,2,4-triol. 2-Hydroxy-1,4-benzoquinone + NADH + H+ <=> Benzene-1,2,4-triol + NAD+ (R05399, EC 1.6.5.7). Catalysed by 2-hydroxy-1,4-benzoquinone reductase: V2W31_04835.
  3-Vinylcatechol <=> 2-Hydroxy-6-oxoocta-2,4,7-trienoate. 3-Vinylcatechol + Oxygen <=> 2-Hydroxy-6-oxoocta-2,4,7-trienoate (R05404, EC 1.13.11.2). Catalysed by catechol 2,3-dioxygenase: V2W31_19595.
  Benzoylacetyl-CoA <=> Benzoyl-CoA. Benzoylacetyl-CoA + CoA <=> Benzoyl-CoA + Acetyl-CoA (R05506, EC 2.3.1.16). Catalysed by acetyl-CoA acyltransferase: V2W31_08500, V2W31_19335.
  4-Chlorocatechol <=> 5-Chloro-2-hydroxymuconic semialdehyde. 4-Chlorocatechol + Oxygen <=> 5-Chloro-2-hydroxymuconic semialdehyde (R05406, EC 1.13.11.2). Catalysed by catechol 2,3-dioxygenase: V2W31_19595.
  Ferulate <=> Feruloyl-CoA. Ferulate + CoA + ATP <=> Feruloyl-CoA + Products of ATP breakdown (R05744, EC 6.2.1.34). Catalysed by trans-feruloyl-CoA synthase: V2W31_07945.
  1-Hydroxymethylnaphthalene <=> 1-Naphthaldehyde. 1-Hydroxymethylnaphthalene + NAD+ <=> 1-Naphthaldehyde + NADH + H+ (R06917, EC 1.1.1.1). Catalysed by S-(hydroxymethyl)glutathione dehydrogenase / alcohol dehydrogenase: V2W31_04675.
  (2-Naphthyl)methanol <=> 2-Naphthaldehyde. (2-Naphthyl)methanol + NAD+ <=> 2-Naphthaldehyde + NADH + H+ (R06927, EC 1.1.1.1). Catalysed by S-(hydroxymethyl)glutathione dehydrogenase / alcohol dehydrogenase: V2W31_04675.
  3-Hydroxy-5-oxohexanoate <=> 3-Hydroxy-5-oxohexanoyl-CoA. 3-Hydroxy-5-oxohexanoate + Acetyl-CoA <=> 3-Hydroxy-5-oxohexanoyl-CoA + Acetate (R07832, EC 2.8.3.8). Catalysed by acetate CoA/acetoacetate CoA-transferase alpha subunit: V2W31_13560; acetate CoA/acetoacetate CoA-transferase beta subunit: V2W31_13555.
  3,24-Dioxocholest-4-en-26-oyl-CoA <=> 3-Oxochol-4-en-24-oyl-CoA. 3,24-Dioxocholest-4-en-26-oyl-CoA + CoA <=> 3-Oxochol-4-en-24-oyl-CoA + Propanoyl-CoA (R13467, EC 2.3.1.16). Catalysed by acetyl-CoA acyltransferase: V2W31_08500, V2W31_19335.
  3,22-Dioxochol-4-en-24-oyl-CoA <=> 3-Oxopregnene-20-carboxyl-CoA. 3,22-Dioxochol-4-en-24-oyl-CoA + CoA <=> 3-Oxopregnene-20-carboxyl-CoA + Acetyl-CoA (R13471, EC 2.3.1.16). Catalysed by acetyl-CoA acyltransferase: V2W31_08500, V2W31_19335.
  3-[(3aS,4S,5R,7aS)-5-Hydroxy-7a-methyl-1-oxooctahydro-1H-inden-4-yl]-3-oxopropanoyl-CoA <=> (3aS,4S,5R,7aS)-5-Hydroxy-7a-methyl-1-oxooctahydro-1H-indene-4-carboxyl-CoA + Acetyl-CoA. 3-[(3aS,4S,5R,7aS)-5-Hydroxy-7a-methyl-1-oxooctahydro-1H-inden-4-yl]-3-oxopropanoyl-CoA + CoA <=> (3aS,4S,5R,7aS)-5-Hydroxy-7a-methyl-1-oxooctahydro-1H-indene-4-carboxyl-CoA + Acetyl-CoA (R13479, EC 2.3.1.16). Catalysed by acetyl-CoA acyltransferase: V2W31_08500, V2W31_19335.
  9-Carboxy-6-methyl-3,7-dioxononanoyl-CoA <=> 7-Carboxy-4-methyl-5-oxoheptanoyl-CoA. 9-Carboxy-6-methyl-3,7-dioxononanoyl-CoA + CoA <=> 7-Carboxy-4-methyl-5-oxoheptanoyl-CoA + Acetyl-CoA (R13483, EC 2.3.1.16). Catalysed by acetyl-CoA acyltransferase: V2W31_08500, V2W31_19335.

[Modules complete in this genome]
  Formaldehyde assimilation, ribulose monophosphate pathway (M00345)
  Pentose phosphate pathway, non-oxidative phase, fructose-6P => ribose-5P (M00007)
  Catechol meta-cleavage, catechol => acetyl-CoA / 4-methylcatechol => propanoyl-CoA (M00569)
  Phosphate acetyltransferase-acetate kinase pathway, acetyl-CoA => acetate (M00579)
